Degradation of aromatic compounds - Tritonibacter mobilis
KEGG pathway rmb01220
Organism: Tritonibacter mobilis (Prokaryotes > Bacteria > Alphaproteobacteria > Tritonibacter)
Derived from the reference map by orthology, which does not show that the pathway is active here.
Class: Pathway map

[Reactions]
  2-Hydroxymuconate <=> gamma-Oxalocrotonate (R03966, EC 5.3.2.6). Catalysed by 4-oxalocrotonate tautomerase: K529_016695.
  2-Hydroxy-5-methyl-cis,cis-muconate <=> 2-Oxo-5-methyl-cis-muconate (R05389, EC 5.3.2.6). Catalysed by 4-oxalocrotonate tautomerase: K529_016695.
  trans-Cinnamate => cis-3-(3-Carboxyethenyl)-3,5-cyclohexadiene-1,2-diol. trans-Cinnamate + Oxygen + NADH + H+ <=> cis-3-(3-Carboxyethenyl)-3,5-cyclohexadiene-1,2-diol + NAD+ (R06783, EC 1.14.12.19). Catalysed by 3-phenylpropionate/trans-cinnamate dioxygenase ferredoxin reductase component: K529_011820.
  trans-3-Hydroxycinnamate => trans-2,3-Dihydroxycinnamate. trans-3-Hydroxycinnamate + Oxygen + NADH + H+ <=> trans-2,3-Dihydroxycinnamate + H2O + NAD+ (R06787, EC 1.14.13.127). Catalysed by 3-(3-hydroxy-phenyl)propionate hydroxylase: K529_012615.
  2-Hydroxy-5-carboxymethylmuconate semialdehyde => 5-Carboxymethyl-2-hydroxymuconate. 2-Hydroxy-5-carboxymethylmuconate semialdehyde + NAD+ + H2O <=> 5-Carboxymethyl-2-hydroxymuconate + NADH + H+ (R04418, EC 1.2.1.60). Catalysed by 5-carboxymethyl-2-hydroxymuconic-semialdehyde dehydrogenase: K529_017810.
  5-Carboxymethyl-2-hydroxymuconate <=> 5-Carboxy-2-oxohept-3-enedioate (R04379, EC 5.3.3.10). Catalysed by 5-carboxymethyl-2-hydroxymuconate isomerase: K529_017805.
  2-Oxo-2,3-dihydrofuran-5-acetate => 3-Oxoadipate. 2-Oxo-2,3-dihydrofuran-5-acetate + H2O <=> 3-Oxoadipate (R02991, EC 3.1.1.24). Catalysed by 3-oxoadipate enol-lactonase: K529_010590, K529_016965.
  3,4-Dihydroxybenzoate => 3-Carboxy-cis,cis-muconate. 3,4-Dihydroxybenzoate + Oxygen <=> 3-Carboxy-cis,cis-muconate (R01631, EC 1.13.11.3). Catalysed by protocatechuate 3,4-dioxygenase, alpha subunit: K529_010605; protocatechuate 3,4-dioxygenase, beta subunit: K529_010600.
  3-Carboxy-cis,cis-muconate => 2-Carboxy-2,5-dihydro-5-oxofuran-2-acetate. 2-Carboxy-2,5-dihydro-5-oxofuran-2-acetate <=> 3-Carboxy-cis,cis-muconate (R03307, EC 5.5.1.2). Catalysed by 3-carboxy-cis,cis-muconate cycloisomerase: K529_010615.
  2-Carboxy-2,5-dihydro-5-oxofuran-2-acetate => 2-Oxo-2,3-dihydrofuran-5-acetate. 2-Carboxy-2,5-dihydro-5-oxofuran-2-acetate <=> 2-Oxo-2,3-dihydrofuran-5-acetate + CO2 (R03470, EC 4.1.1.44). Catalysed by 4-carboxymuconolactone decarboxylase: K529_009555, K529_010595, K529_019525.
  4-Hydroxybenzoate => 3,4-Dihydroxybenzoate. 4-Hydroxybenzoate + Oxygen + NADPH + H+ <=> 3,4-Dihydroxybenzoate + NADP+ + H2O (R01298, EC 1.14.13.2). Catalysed by p-hydroxybenzoate 3-monooxygenase: K529_010585.
  3-(3-Hydroxyphenyl)propanoic acid => 3-(2,3-Dihydroxyphenyl)propanoate. 3-(3-Hydroxyphenyl)propanoic acid + Oxygen + NADH + H+ <=> 3-(2,3-Dihydroxyphenyl)propanoate + H2O + NAD+ (R06786, EC 1.14.13.127). Catalysed by 3-(3-hydroxy-phenyl)propionate hydroxylase: K529_012615.
  Phenylpropanoate => cis-3-(Carboxy-ethyl)-3,5-cyclo-hexadiene-1,2-diol. Phenylpropanoate + Oxygen + NADH + H+ <=> cis-3-(Carboxy-ethyl)-3,5-cyclo-hexadiene-1,2-diol + NAD+ (R06782, EC 1.14.12.19). Catalysed by 3-phenylpropionate/trans-cinnamate dioxygenase ferredoxin reductase component: K529_011820.
  1-Hydroxymethylnaphthalene => 1-Naphthaldehyde. 1-Hydroxymethylnaphthalene + NAD+ <=> 1-Naphthaldehyde + NADH + H+ (R06917, EC 1.1.1.1). Catalysed by S-(hydroxymethyl)glutathione dehydrogenase / alcohol dehydrogenase: K529_010880; alcohol dehydrogenase, propanol-preferring: K529_000235.
  (2-Naphthyl)methanol => 2-Naphthaldehyde. (2-Naphthyl)methanol + NAD+ <=> 2-Naphthaldehyde + NADH + H+ (R06927, EC 1.1.1.1). Catalysed by S-(hydroxymethyl)glutathione dehydrogenase / alcohol dehydrogenase: K529_010880; alcohol dehydrogenase, propanol-preferring: K529_000235.
